One subsystem of SRR9274852.asm1 (Gibbons-Lab/2021_microbiome_course_data), a genome-scale metabolic model of an organism or community that the file does not name: 13 reactions and 8 genes.
The model file names no subsystems; reactions are grouped by the subsystem or pathway that their identifiers have in BiGG, VMH, KEGG or MetaCyc, so a group may be only a fragment of its pathway.

1. Alcohol dehydrogenase (butanol) NADP depnedent, EC 1.1.1.-, 1.1.1.1, 1.1.1.188, 1.1.1.2, 1.1.1.21
   Butanol + NADP+ -> Butanal + H+ + NADPH  (cytosol)
   Genes: k141_17_24

2. Butanol synthase, EC 1.1.1.-
   Butanal + H+ + NADH <-> 1-Butanol + NAD+  (cytosol)
   Genes: k141_17_24

3. Butanol synthase (NADPH), EC 1.1.1.-, 1.1.1.1, 1.1.1.188, 1.1.1.2, 1.1.1.21
   Butanal + H+ + NADPH -> 1-Butanol + NADP+  (cytosol)
   Genes: k141_17_24 or k141_45_26

4. 3-HYDROXYBUTYRATE-DEHYDROGENASE-RXN, EC 1.1.1.30
   (R)-3-Hydroxybutanoate + NAD+ <-> Acetoacetate + H+ + NADH  (cytosol)
   Genes: k141_31_99

5. BNOCA
   Butanoyl-CoA + H+ + NADPH -> Butanal + CoA + NADP+  (cytosol)
   Genes: k141_17_24

6. Butyryl-coA reductase (NADH), EC 1.2.1.10, 1.2.1.57, 1.2.1.87
   Butanoyl-CoA + H+ + NADH -> Butanal + CoA + NAD+  (cytosol)
   Genes: k141_17_24

7. R R  butanediol dehydrogenase, EC 1.1.1.4
   R R 2 3 Butanediol + NAD+ <-> R Acetoin + H+ + NADH  (cytosol)
   Genes: k141_37_6

8. Butyrate kinase, EC 2.7.2.7
   ATP + Butyrate (n-C4:0) <-> ADP + Butanoyl phosphate  (cytosol)

9. Phosphate butyryltransferase, EC 2.3.1.19
   Butanoyl-CoA + Phosphate <-> Butanoyl phosphate + CoA  (cytosol)
   Genes: k141_24_123

10. 3-Hydroxybutanoyl-CoA:NADP+ oxidoreductase, EC 1.1.1.157, 1.1.1.35
   Acetoacetyl-CoA + H+ + NADPH <-> (S)-3-Hydroxybutanoyl-CoA + NADP+  (cytosol)
   Genes: k141_46_70

11. HCO3 equilibration reaction, EC 4.2.1.1
   CO2 + H2O <-> H+ + Bicarbonate  (cytosol)
   Genes: k141_41_175 (can also be spontaneous)

12. HMGL_2
   Hydroxymethylglutaryl CoA -> Acetoacetate + Acetyl-CoA  (cytosol)
   Genes: k141_46_70

13. AAAN
   Acetaldehyde + Acetyl-CoA + H+ + NADH <-> S-acetoin + CoA + NAD+  (cytosol)
   Genes: k141_24_19

Genes: k141_24_19, k141_17_24, k141_31_99, k141_37_6, k141_45_26, k141_46_70, k141_41_175, k141_24_123

Subsystem: Butanoate metabolism